1295140.4 (emmamglass/PATHGENN): Thiamine metabolism
Organism: Haemophilus influenzae CGSHiCZ412602
10 reactions and 10 genes.
The model file names no subsystems; reactions are grouped by the subsystem or pathway that their identifiers have in BiGG, VMH, KEGG or MetaCyc, so a group may be only a fragment of its pathway.
Gene identifiers with a prefix, such as hia:H733_0310, appear to be sequence matches in KEGG and can belong to other species.

- 4-Methyl-5--2-hydroxyethyl-thiazole + ATP ⇌ 4-Methyl-5--2-phosphoethyl-thiazole + ADP + H+ in the cytosol. Hydroxyethylthiazole Kinase (EC 2.7.1.50), encoded by hia:H733_0310.
- 4-Amino-2-methyl-5-diphosphomethylpyrimidine + H+ + 4-Methyl-5--2-phosphoethyl-thiazole ⇌ PPi + Thiamine phosphate in the cytosol. Tmp-Ppase (EC 2.5.1.3), encoded by hia:H733_0312.
- Thiamine phosphate + H2O → Thiamin + Phosphate + H+ in the cytosol. Rxnqt-4191.D (EC 3.1.3.-, 3.1.3.100, 3.1.3.2), encoded by psuu:Psuf_007680 or llm:llmg_1854 or hia:H733_0767.
- H2O + TPP ⇌ Phosphate + H+ + Thiamine phosphate in the cytosol. Thiamin Diphosphate Phosphohydrolase (EC 3.6.1.15), encoded by psuu:Psuf_007680 or hia:H733_0767.
- ATP + Thiamine phosphate → ADP + TPP in the cytosol. ATP:thiamin-phosphate phosphotransferase (EC 2.7.4.16), encoded by hia:H733_0932.
- ADP + Thiamine phosphate → ATP + Thiamin in the cytosol. ATP:thiamine phosphotransferase (EC 2.7.1.89), encoded by mthd:A3224_15630.
- Toxopyrimidine + ATP ⇌ ADP + H+ + 4-Amino-5-phosphomethyl-2-methylpyrimidine in the cytosol. Hydroxymethylpyrimidine Kinase (Phosphorylating) (EC 2.7.1.49), encoded by hia:H733_0311.
- 4-Amino-5-phosphomethyl-2-methylpyrimidine + ATP ⇌ ADP + 4-Amino-2-methyl-5-diphosphomethylpyrimidine in the cytosol. Hydroxymethylpyrimidine Phosphokinase (EC 2.7.4.7), encoded by hia:H733_0311.
- Pyruvate + H+ + Glyceraldehyde3-phosphate → CO2 + 1-deoxy-D-xylulose5-phosphate in the cytosol. 1-Deoxy-D-Xylulose-5-Phosphate Synthase (EC 2.2.1.7), encoded by hia:H733_1000.
- Toxopyrimidine + 4-Methyl-5--2-hydroxyethyl-thiazole → H2O + Thiamin in the cytosol. Thiamin Hydrolase (EC 3.5.99.2), encoded by hia:H733_0251.